Bifidobacterium_pseudocatenulatum (ChildrenGutMicrobialGEMs): Reactions with no subsystem (part 3 of 3)
Organism: Bifidobacterium pseudocatenulatum
407 reactions.

- Isopentenyldiphosphate + all-trans-Heptaprenyl diphosphate => Farnesylfarnesylgeraniol + PPi in the cyrosol. rxn12008 (EC 2.5.1.-), no gene assigned.
- Farnesylfarnesylgeraniol + H+ + 1-4-Dihydroxy-2-naphthoate => PPi + CO2 + 2-Demethylmenaquinol 8 in the cyrosol. 1,4-dihydroxy-2-naphthoate octaprenyltransferase (EC 2.5.1.74), encoded by unknown gene.
- Fumarate + 2-Demethylmenaquinol 8 <=> Succinate + 2-Demethylmenaquinone 8 in the cyrosol. fumarate reductase (EC 1.3.99.1), no gene assigned.
- Fumarate + Menaquinol 8 <=> Succinate + Menaquinone 8 in the cyrosol. fumarate reductase (EC 1.3.99.1), no gene assigned.
- Succinate + Ubiquinone-8 <=> Fumarate + Ubiquinol-8 in the cyrosol. succinate dehydrogenase (irreversible) (EC 1.3.5.1), no gene assigned.
- Menaquinone 8 + L-Lactate => Menaquinol 8 + Pyruvate in the cyrosol. L-Lactate dehydrogenase (menaquinone) (EC 1.1.2.3), no gene assigned.
- Menaquinone 8 + S-Dihydroorotate => Menaquinol 8 + Orotate in the cyrosol. dihydroorotic acid (menaquinone-8) (EC 1.3.3.1), no gene assigned.
- S-Adenosyl-L-methionine + 2-Demethylmenaquinone 8 => H+ + Menaquinone 8 + S-Adenosyl-homocysteine in the cyrosol. S-adenosylmethione:2-demethylmenaquinone methyltransferase, encoded by unknown gene.
- H+ + 5-Methyltetrahydropteroyltri-L-glutamate + S-Adenosyl-homocysteine <=> Tetrahydropteroyltri-L-glutamate + S-Adenosyl-L-methionine in the cyrosol. Methyltransferase (EC 2.1.1.-), no gene assigned.
- S-Adenosyl-L-methionine + Putrescine => CO2 + 5-Methylthioadenosine + Spermidine in the cyrosol. Spermidine synthase, encoded by unknown gene.
- H+ + L-Homoserine + 5-Methylthioadenosine => H2O + S-Adenosyl-L-methionine in the cyrosol. S-Adenosyl-L-methionine hydrolase (EC 3.3.1.2), encoded by unknown gene.
- NAD + Dihydrolipoamide <=> H+ + NADH + Lipoamide in the cyrosol. Dihydrolipoamide:NAD+ oxidoreductase (EC 1.8.1.4), no gene assigned.
- trdrd + H2O2 => 2 H2O + trdox in the cyrosol. hydrogen peroxide reductase (thioredoxin) (EC 1.11.1.-), no gene assigned.
- ATP [cyrosol] + H2O [cyrosol] + Ala-Gln [extracellular] => H+ [cyrosol] + ADP [cyrosol] + Phosphate [cyrosol] + Ala-Gln [cyrosol]. Dipeptide transport via ABC system (ala-gln) (EC 3.6.3.23), no gene assigned.
- ATP [cyrosol] + H2O [cyrosol] + L-Isoleucine [extracellular] => H+ [cyrosol] + ADP [cyrosol] + Phosphate [cyrosol] + L-Isoleucine [cyrosol]. L-Isoleucine-ABC transport (EC 3.6.3.22), no gene assigned.
- 1-hexadecanoyl-sn-glycerol 3-phosphate + Palmitoyl-ACP => ACP + 1,2-dihexadecanoyl-sn-glycerol 3-phosphate in the cyrosol. 1-hexadecanoyl-sn-glycerol 3-phosphate O-acyltransferase (n-C16:0) (EC 2.3.1.51), no gene assigned.
- ATP [cyrosol] + H2O [cyrosol] + D-Glucose [extracellular] => H+ [cyrosol] + ADP [cyrosol] + Phosphate [cyrosol] + D-Glucose [cyrosol]. D-Glucose-ABC transport (EC 7.5.2.-), no gene assigned.
- H+ + ATP + CoA + fa11 => PPi + AMP + fa11coa in the cyrosol. FACOAL170(ISO) (EC 6.2.1.3), no gene assigned.
- NH3 [extracellular] <=> NH3 [cyrosol]. Ammonia transport via diffusion, no gene assigned.
- ATP [cyrosol] + H2O [cyrosol] + L-Arabinose [extracellular] => H+ [cyrosol] + ADP [cyrosol] + Phosphate [cyrosol] + L-Arabinose [cyrosol]. L-Arabinose-ABC transport, no gene assigned.
- ATP [cyrosol] + H2O [cyrosol] + L-Glutamine [extracellular] => H+ [cyrosol] + ADP [cyrosol] + Phosphate [cyrosol] + L-Glutamine [cyrosol]. L-Glutamine-ABC transport (EC 3.6.3.21), no gene assigned.
- H2O + ADPribose => ribose-5-phosphate + AMP in the cyrosol. ADPribose ribophosphohydrolase (EC 3.6.1.-), no gene assigned.
- H2O + Brachiose => 2 D-Glucose in the cyrosol. Isomaltose 6-alpha-D-glucanohydrolase (EC 3.2.1.10), no gene assigned.
- ATP [cyrosol] + H2O [cyrosol] + L-Leucine [extracellular] => H+ [cyrosol] + ADP [cyrosol] + Phosphate [cyrosol] + L-Leucine [cyrosol]. L-Leucine-ABC transport (EC 3.6.3.22), no gene assigned.
- ADP [cyrosol] + Phosphate [cyrosol] + 4 H+ [extracellular] <=> 3 H+ [cyrosol] + ATP [cyrosol] + H2O [cyrosol]. ATP synthase (four protons for one ATP) (EC 3.6.3.14), no gene assigned.
- Ubiquinone-8 + L-Lactate => Pyruvate + Ubiquinol-8 in the cyrosol. L-Lactate dehydrogenase (ubiquinone) (EC 1.1.2.3), no gene assigned.
- H+ + NADPH + 12-methyl-3-oxo-tridecanoyl-ACP <=> NADP + 12-methyl-3-hydroxy-tridecanoyl-ACP in the cyrosol. 12-methyl-3-oxo-tridecanoyl-ACP:NADP+ oxidoreductase (EC 1.1.1.0), no gene assigned.
- H+ + NADPH + 14-methyl-3-oxo-pentadecanoyl-ACP <=> NADP + 14-methyl-3-hydroxy-pentadecanoyl-ACP in the cyrosol. 14-methyl-3-oxo-pentadecanoyl-ACP:NADP+ oxidoreductase (EC 1.1.1.0), no gene assigned.
- ATP [cyrosol] + H2O [cyrosol] + Fe2+ [extracellular] => H+ [cyrosol] + ADP [cyrosol] + Phosphate [cyrosol] + Fe2+ [cyrosol]. iron (II) transport via ABC system, encoded by unknown gene.
- H+ + ATP + CoA + fa1 => PPi + AMP + fa1coa in the cyrosol. FACOAL140(ISO) (EC 6.2.1.3), no gene assigned.
- fa1coa + 1-isotetradecanoyl-sn-glycerol 3-phosphate => CoA + 1,2-diisotetradecanoyl-sn-glycerol 3-phosphate in the cyrosol. isotetradecanoyl-1-acylglycerol-3-phosphate O-acyltransferase (EC 2.3.1.51), no gene assigned.
- CTP + 1,2-diisotetradecanoyl-sn-glycerol 3-phosphate <=> PPi + CDP-1,2-diisotetradecanoylglycerol in the cyrosol. isotetradecanoyl-phosphatidate cytidylyltransferase (EC 2.7.7.41), no gene assigned.
- Cl- [extracellular] <=> Cl- [cyrosol]. chlorideion transport out via diffusion, no gene assigned.
- ATP [cyrosol] + H2O [cyrosol] + BIOT [extracellular] => H+ [cyrosol] + ADP [cyrosol] + Phosphate [cyrosol] + BIOT [cyrosol]. Biotin ABC transporter, no gene assigned.
- ATP [cyrosol] + H2O [cyrosol] + gly-glu-L [extracellular] => H+ [cyrosol] + ADP [cyrosol] + Phosphate [cyrosol] + gly-glu-L [cyrosol]. Dipeptide transport via ABC system (gly-glu), no gene assigned.
- H+ [extracellular] + Mn2+ [extracellular] => H+ [cyrosol] + Mn2+ [cyrosol]. manganese transport in via proton symport (EC 2.A.55.-.-), no gene assigned.
- 2 H2O + Arabinan => 3 L-Arabinose in the cyrosol. alpha-N-arabinofuranosidase (EC 3.2.1.55), no gene assigned.
- H+ + NADPH + 4-methyl-3-oxo-pentanoyl-ACP <=> NADP + 4-methyl-3-hydroxy-pentanoyl-ACP in the cyrosol. 4-methyl-3-oxo-pentanoyl-ACP:NADP+ oxidoreductase (EC 1.1.1.0), no gene assigned.
- H+ + 2-C-methyl-D-erythritol2-4-cyclodiphosphate + NADH => H2O + NAD + 1-Hydroxy-2-methyl-2-butenyl 4-diphosphate in the cyrosol. MECDPDH, no gene assigned.
- dATP + GMP <=> GDP + dADP in the cyrosol. guanylate kinase (GMP:dATP) (EC 2.7.4.8), no gene assigned.
- H+ [extracellular] + Melibiose [extracellular] <=> H+ [cyrosol] + Melibiose [cyrosol]. melibiose transport in via symport, no gene assigned.
- H+ + ATP + CoA + fa4 => PPi + AMP + fa4coa in the cyrosol. FACOAL150(anteiso) (EC 6.2.1.3), no gene assigned.
- fa4coa + 1-anteisopentadecanoyl-sn-glycerol 3-phosphate => CoA + 1,2-dianteisopentadecanoyl-sn-glycerol 3-phosphate in the cyrosol. anteisopentadecanoyl-1-acylglycerol-3-phosphate O-acyltransferase (EC 2.3.1.51), no gene assigned.
- CTP + 1,2-dianteisopentadecanoyl-sn-glycerol 3-phosphate <=> PPi + CDP-1,2-dianteisopentadecanoylglycerol in the cyrosol. anteisopentadecanoyl-phosphatidate cytidylyltransferase (EC 2.7.7.41), no gene assigned.
- 24 UDP-N-acetylglucosamine + Palmitoyllipoteichoic acid (n=24), linked, unsubstituted <=> 24 UDP + Palmitoyllipoteichoic acid (n=24), linked, N-acetyl-D-glucosamine in the cyrosol. palmitoyl-lipoteichoic acid synthesis (n=24), linked, N-acetylglucosamine substituted (EC 2.7.8.-), no gene assigned.
- 1-hexadec-9-enoyl-sn-glycerol 3-phosphate + Hexadecenoyl-ACP => ACP + 1,2-dihexadec-9-enoyl-sn-glycerol 3-phosphate in the cyrosol. 1-hexadec-7-enoyl-sn-glycerol 3-phosphate O-acyltransferase (n-C16:1) (EC 2.3.1.51), no gene assigned.
- CTP + 1,2-dihexadec-9-enoyl-sn-glycerol 3-phosphate <=> PPi + CDP-1,2-dihexadec-9-enoylglycerol in the cyrosol. CDP-diacylglycerol synthetase (n-C16:1) (EC 2.7.7.41), no gene assigned.
- CMP + 1,2-dihexadec-9-enoyl-sn-glycerol 3-phosphate => H2O + CDP-1,2-dihexadec-9-enoylglycerol in the cyrosol. CDP-Diacylglycerol pyrophostatase (n-C16:1) (EC 3.6.1.26), encoded by unknown gene.
- H+ + AMP + Triphosphate <=> PPi + ADP in the cyrosol. adenylate kinase (Inorganic triphosphate) (EC 2.7.4.3), no gene assigned.
- H+ + H2CO3 <=> CO2 + H2O in the cyrosol. Carbonic acid hydro-lyase (EC 4.2.1.1), no gene assigned.
- ATP [cyrosol] + H2O [cyrosol] + Gly-Gln [extracellular] => H+ [cyrosol] + ADP [cyrosol] + Phosphate [cyrosol] + Gly-Gln [cyrosol]. Dipeptide transport via ABC system (gly-gln) (EC 3.6.3.23), no gene assigned.
- H+ + NADP + Reducedferredoxin <=> NADPH + Oxidizedferredoxin in the cyrosol. Ferredoxin:NADP+ oxidoreductase (EC 1.18.1.2), no gene assigned.
- 24 UDP-N-acetylglucosamine + Isotetradecanoyllipoteichoic acid (n=24), linked, unsubstituted <=> 24 UDP + Isotetradecanoyllipoteichoic acid (n=24), linked, N-acetyl-D-glucosamine in the cyrosol. isotetradecanoyl-lipoteichoic acid synthesis (n=24), linked, N-acetylglucosamine substituted (EC 2.7.8.-), no gene assigned.
- ATP [cyrosol] + H2O [cyrosol] + gly-asn-L [extracellular] => H+ [cyrosol] + ADP [cyrosol] + Phosphate [cyrosol] + gly-asn-L [cyrosol]. Dipeptide transport via ABC system (gly-asn) (EC 3.A.1.5.-), no gene assigned.
- H+ + ATP + CoA + fa12 => PPi + fa12coa + AMP in the cyrosol. FACOAL170(anteiso) (EC 6.2.1.3), no gene assigned.
- ATP [cyrosol] + H2O [cyrosol] + Cd2+ [cyrosol] => H+ [cyrosol] + ADP [cyrosol] + Phosphate [cyrosol] + Cd2+ [extracellular]. cadmium transport out via ABC system (EC 3.6.3.3), no gene assigned.
- H+ [extracellular] + K+ [extracellular] + Cd2+ [cyrosol] <=> H+ [cyrosol] + K+ [cyrosol] + Cd2+ [extracellular]. cadminum transport out via antiport, no gene assigned.
- ATP [cyrosol] + H2O [cyrosol] + Amylotriose [extracellular] => H+ [cyrosol] + ADP [cyrosol] + Phosphate [cyrosol] + Amylotriose [cyrosol]. Maltotriose transport via ABC system (EC 3.6.3.18), no gene assigned.
- H+ [extracellular] + Cytosine [extracellular] <=> H+ [cyrosol] + Cytosine [cyrosol]. cytosine transport in via proton symport, no gene assigned.
- Ubiquinone-8 + S-Dihydroorotate => Ubiquinol-8 + Orotate in the cyrosol. dihydoorotic acid dehydrogenase (quinone8) (EC 1.3.3.1), no gene assigned.
- ATP [cyrosol] + H2O [cyrosol] + L-Methionine S-oxide [extracellular] => H+ [cyrosol] + ADP [cyrosol] + Phosphate [cyrosol] + L-Methionine S-oxide [cyrosol]. L-methionine S-oxide transport via ABC system, no gene assigned.
- ATP [cyrosol] + H2O [cyrosol] + Hg2+ [cyrosol] => H+ [cyrosol] + ADP [cyrosol] + Phosphate [cyrosol] + Hg2+ [extracellular]. Mercury (Hg+2) ABC transporter, no gene assigned.
- 24 UDP-N-acetylglucosamine + Isoheptadecanoyllipoteichoic acid (n=24), linked, unsubstituted <=> 24 UDP + Isoheptadecanoyllipoteichoic acid (n=24), linked, N-acetyl-D-glucosamine in the cyrosol. isoheptadecanoyl-lipoteichoic acid synthesis (n=24), linked, N-acetylglucosamine substituted (EC 2.7.8.-), no gene assigned.
- H2O + 2-tetradec-7-enoyl-sn-glycerol 3-phosphate => H+ + Glycerol-3-phosphate + tetradecenoate in the cyrosol. Lysophospholipase L2 (2-acylglycerophosphotidate, n-C14:1) (EC 3.1.1.5), no gene assigned.
- H+ [extracellular] + Sulfate [extracellular] <=> H+ [cyrosol] + Sulfate [cyrosol]. sulfate transport in via proton symport (EC 2.A.53.-.-), encoded by unknown gene.
- ATP + NH3 + Undecaprenyl-diphospho-N-acetylmuramoyl-(N-acetylglucosamine)-L-alanyl-D-glutamyl-L-lysyl-D-alanyl-D-alanine => H+ + ADP + Phosphate + Undecaprenyl-diphospho-N-acetylmuramoyl-(N-acetylglucosamine)-L-alanyl-D-glutaminyl-L-lysyl-D-alanyl-D-alanine in the cyrosol. Undecaprenyl-diphospho-N-acetylmuramoyl-(N-acetylglucosamine)- (EC 6.3.1.2), no gene assigned.
- ATP [cyrosol] + H2O [cyrosol] + L-alanylglycine [extracellular] => H+ [cyrosol] + ADP [cyrosol] + Phosphate [cyrosol] + L-alanylglycine [cyrosol]. Dipeptide transport via ABC system (ala-gly) (EC 3.6.3.23), no gene assigned.
- NAD + 3-Hydroxyisobutyrate <=> H+ + NADH + 3-Oxo-2-methylpropanoate in the cyrosol. 3-Hydroxy-2-methylpropanoate:NAD+ oxidoreductase (EC 1.1.1.31), no gene assigned.
- H+ + Phosphate + Glycogen <=> Glucose-1-phosphate + glycogen(n-1) in the cyrosol. cpd00155 phosphorylase (EC 2.4.1.1), no gene assigned.
- H+ [extracellular] + Thiamin [extracellular] <=> H+ [cyrosol] + Thiamin [cyrosol]. Thiamine transport in via proton symport, no gene assigned.
- H+ [extracellular] + L-Tryptophan [extracellular] <=> H+ [cyrosol] + L-Tryptophan [cyrosol]. L-tryptophan transport in via proton symport (EC 2.A.3.1.-), no gene assigned.
- H+ [cyrosol] + Na+ [extracellular] <=> H+ [extracellular] + Na+ [cyrosol]. Proton sodium antiport, no gene assigned.
- ATP [cyrosol] + H2O [cyrosol] + Gly-Met [extracellular] => H+ [cyrosol] + ADP [cyrosol] + Phosphate [cyrosol] + Gly-Met [cyrosol]. Dipeptide transport via ABC system (gly-met) (EC 3.6.3.23), no gene assigned.
- H+ [extracellular] + Uracil [extracellular] <=> H+ [cyrosol] + Uracil [cyrosol]. Uracil ion-coupled transport (EC 2.A.40.-.-), no gene assigned.
- Tetradecenoyl-ACP + 1-tetradec-7-enoyl-sn-glycerol 3-phosphate => ACP + 1,2-ditetradec-7-enoyl-sn-glycerol 3-phosphate in the cyrosol. 1-tetradec-7-enoyl-sn-glycerol 3-phosphate O-acyltransferase (n-C14:1) (EC 2.3.1.51), no gene assigned.
- CTP + 1,2-ditetradec-7-enoyl-sn-glycerol 3-phosphate <=> PPi + CDP-1,2-ditetradec-7-enoylglycerol in the cyrosol. CDP-diacylglycerol synthetase (n-C14:1) (EC 2.7.7.41), no gene assigned.
- 24 UDP-N-acetylglucosamine + Anteisopentadecanoyllipoteichoic acid (n=24), linked, unsubstituted <=> 24 UDP + Anteisopentadecanoyllipoteichoic acid (n=24), linked, N-acetyl-D-glucosamine in the cyrosol. anteisopentadecanoyl-lipoteichoic acid synthesis (n=24), linked, N-acetylglucosamine substituted (EC 2.7.8.-), no gene assigned.
- H2O + Glycerone-phosphate => H+ + Phosphate + Glycerone in the cyrosol. Glycerone phosphate phosphohydrolase (alkaline optimum) (EC 3.1.3.1), no gene assigned.
- H+ + NADPH + 6-methyl-3-oxo-heptanoyl-ACP <=> NADP + 6-methyl-3-hydroxy-heptanoyl-ACP in the cyrosol. 6-methyl-3-oxo-heptanoyl-ACP:NADP+ oxidoreductase (EC 1.1.1.0), no gene assigned.
- ATP [cyrosol] + H2O [cyrosol] + Pb [cyrosol] => H+ [cyrosol] + ADP [cyrosol] + Phosphate [cyrosol] + Pb [extracellular]. Lead (Pb+2) ABC transporter, no gene assigned.
- Co2+ [cyrosol] <=> Co2+ [extracellular]. cobalt transport in/out via permease (no H+), no gene assigned.
- H2O + 1-tetradec-7-enoyl-sn-glycerol 3-phosphate => H+ + Glycerol-3-phosphate + tetradecenoate in the cyrosol. Lysophospholipase L1 (2-acylglycerophosphotidate, n-C14:1) (periplasm) (EC 3.1.1.5), no gene assigned.
- ATP [cyrosol] + H2O [cyrosol] + Maltose [extracellular] => H+ [cyrosol] + ADP [cyrosol] + Phosphate [cyrosol] + Maltose [cyrosol]. Maltose-ABC transport (EC 3.6.3.18, 3.6.3.19, 3.A.1.1.-), no gene assigned.
- ATP [cyrosol] + H2O [cyrosol] + Gly-Phe [extracellular] => ADP [cyrosol] + Phosphate [cyrosol] + Gly-Phe [cyrosol]. Gly-Phe ABC transporters (EC 3.A.1.5.-), no gene assigned.
- Isopentenyldiphosphate + Farnesyldiphosphate => PPi + trans,trans,cis-Geranylgeranyl diphosphate in the cyrosol. Farnesyl diphosphate:Isopentenyl diphosphate farnesyl transferase (EC 2.5.1.-), no gene assigned.
- ATP [cyrosol] + H2O [cyrosol] + Thiamin [extracellular] => H+ [cyrosol] + ADP [cyrosol] + Phosphate [cyrosol] + Thiamin [cyrosol]. Thiamin-ABC transport (EC 7.6.2.p), no gene assigned.
- Urea [extracellular] <=> Urea [cyrosol]. Urea transport via facilitate diffusion, encoded by unknown gene.
- ATP [cyrosol] + H2O [cyrosol] + ala-L-Thr-L [extracellular] => H+ [cyrosol] + ADP [cyrosol] + ala-L-Thr-L [cyrosol] + Phosphate [cyrosol]. Dipeptide transport via ABC system (ala-thr) (EC 3.A.1.5.-), no gene assigned.
- ATP [cyrosol] + H2O [cyrosol] + D-Methionine [extracellular] => H+ [cyrosol] + ADP [cyrosol] + Phosphate [cyrosol] + D-Methionine [cyrosol]. D-Methionine-ABC transport (EC 7.4.2.j), no gene assigned.
- ATP [cyrosol] + H2O [cyrosol] + gly-pro-L [extracellular] => H+ [cyrosol] + ADP [cyrosol] + Phosphate [cyrosol] + gly-pro-L [cyrosol]. Dipeptide transport via ABC system (gly-pro-L) (EC 3.A.1.5.-), no gene assigned.
- H2O + gly-pro-L => Glycine + H+ + L-Proline in the cyrosol. aminopeptidase, no gene assigned.
- H+ [extracellular] + Allantoin [extracellular] <=> H+ [cyrosol] + Allantoin [cyrosol]. allantoin transport in via proton symport, no gene assigned.
- PPi + H2O => 2 H+ + 2 Phosphate in the cyrosol. Pyrophosphate phosphohydrolase (EC 3.6.1.1), no gene assigned.
- 24 UDP-N-acetylglucosamine + Isopentadecanoyllipoteichoic acid (n=24), linked, unsubstituted <=> 24 UDP + Isopentadecanoyllipoteichoic acid (n=24), linked, N-acetyl-D-glucosamine in the cyrosol. isopentadecanoyl-lipoteichoic acid synthesis (n=24), linked, N-acetylglucosamine substituted (EC 2.7.8.-), no gene assigned.
- 5 H2O + Dextrin => 6 D-Glucose in the cyrosol. Maltodextrin glucosidase (dextrin), no gene assigned.
- H+ [extracellular] + Riboflavin [extracellular] <=> H+ [cyrosol] + Riboflavin [cyrosol]. riboflavin transport in/out via proton symport, no gene assigned.
- ATP [cyrosol] + H2O [cyrosol] + fe3 [extracellular] => H+ [cyrosol] + ADP [cyrosol] + Phosphate [cyrosol] + fe3 [cyrosol]. Fe3+-ABC transport (EC 3.6.3.30), encoded by unknown gene.
- H2O + 5-Hydroxyisourate => CO2 + (R)-Allantoin in the cyrosol. rxn04132, encoded by unknown gene.
- H2O + 5-Hydroxyisourate => CO2 + Allantoin in the cyrosol. rxn04133, encoded by unknown gene.
- H2O [cyrosol] => H2O [extracellular]. H2Ot5, encoded by unknown gene.
- CO2 [extracellular] <=> CO2 [cyrosol]. CO2 transport via diffusion, encoded by unknown gene.
- O2 [extracellular] <=> O2 [cyrosol]. O2 transport via diffusion, encoded by unknown gene.
- H+ + L-2-Amino-acetoacetate => CO2 + Aminoacetone in the cyrosol. L-2-amino-3-oxobutanoate decarboxylation (spontaneous), encoded by unknown gene.
- NH3 + H2O2 + Glycolaldehyde => H2O + Aminoethanol + O2 in the cyrosol. Ethanolamine:oxygen oxidoreductase (deaminating) (EC 1.4.3.8), encoded by unknown gene.
- H+ + 2-Oxoglutarate + Isochorismate => CO2 + Pyruvate + SHCHC in the cyrosol. isochorismate:2-oxoglutarate:cyclodienyltransferase(decarboxylating, (EC 2.5.1.64), encoded by unknown gene.
- H+ + 2 H2O + NADP + 2 Citrulline + 2 NO => 2 L-Arginine + NADPH + 3 O2 in the cyrosol. L-Arginine,NADPH:oxygen oxidoreductase (nitric-oxide-forming) (EC 1.14.13.39), encoded by unknown gene.
- O2 + 2-Octaprenyl-6-methoxyphenol => H2O + 2-Octaprenyl-6-methoxy-1,4-benzoquinone in the cyrosol. 2-octaprenyl-6-methoxyphenol hydroxylase, encoded by unknown gene.
- CoA + NAD + 3MOP => CO2 + NADH + 2-Methylbutyryl-CoA in the cyrosol. (S)-3-methyl-2-oxopentanoate:NAD+ 2-oxidoreductase (EC 1.2.1.25), encoded by unknown gene.
- H+ [extracellular] + L-Arginine [extracellular] => H+ [cyrosol] + L-Arginine [cyrosol]. ARGt2, encoded by unknown gene.
- ddca [extracellular] => ddca [cyrosol]. Fatty acid permease, encoded by unknown gene.
- H+ [extracellular] + L-Histidine [extracellular] => H+ [cyrosol] + L-Histidine [cyrosol]. HISt2, encoded by unknown gene.
- Succinylbenzoyl-CoA => CoA + 1-4-Dihydroxy-2-naphthoate in the cyrosol. O-Succinylbenzoyl-CoA 1,4-dihydroxy-2-naphthoate-lyase (EC 4.1.3.36), encoded by unknown gene.
- ADP-L-glycero-D-manno-heptose + kdo2-lipid a => ADP + heptosyl-kdo2-lipidA in the cyrosol. heptosyltransferase I (LPS core synthesis) (EC 2.4.-.-), encoded by unknown gene.
- ADP-L-glycero-D-manno-heptose + heptosyl-kdo2-lipidA => ADP + heptosyl-heptosyl-kdo2-lipidA in the cyrosol. heptosyltransferase II (LPS core synthesis) (EC 2.-.-.-), encoded by unknown gene.
- ATP + heptosyl-heptosyl-kdo2-lipidA => ADP + phospho-heptosyl-heptosyl-kdo2-lipidA in the cyrosol. LPS heptose kinase I (LPS core synthesis) (EC 2.7.-.-), encoded by unknown gene.
- ADP-L-glycero-D-manno-heptose + phospho-heptosyl-heptosyl-kdo2-lipidA => ADP + heptosyl-phospho-heptosyl-heptosyl-kdo2-lipidA in the cyrosol. heptosyltransferase III (LPS core synthesis) (EC 2.4.1.-), encoded by unknown gene.
- ATP + heptosyl-phospho-heptosyl-heptosyl-kdo2-lipidA => ADP + phospho-heptosyl-phospho-heptosyl-heptosyl-kdo2-lipidA in the cyrosol. LPS heptose kinase II (LPS core synthesis), encoded by unknown gene.
- CMP-KDO + phospho-heptosyl-phospho-heptosyl-heptosyl-kdo2-lipidA => CMP + kdo-phospho-heptosyl-phospho-heptosyl-heptosyl-kdo2-lipidA in the cyrosol. 3-deoxy-D-manno-octulosonic acid transferase III (LPS core biosynthesis), encoded by unknown gene.
- dTDP-rhamnose + kdo-phospho-heptosyl-phospho-heptosyl-heptosyl-kdo2-lipidA => dTDP + inner core oligosaccharide lipid A in the cyrosol. rhamnosyltransferase I (LPS core biosynthesis), encoded by unknown gene.
- UDP-glucose + inner core oligosaccharide lipid A => UDP + glucosyl-inner core oligosaccharide lipid A in the cyrosol. glucosyltransferase I (LPS core synthesis) (EC 2.4.1.-), encoded by unknown gene.
- UDP-glucose + glucosyl-inner core oligosaccharide lipid A => UDP + galactosyl-glucosyl-inner core oligosaccharide lipid A in the cyrosol. galactosyltransferase I (LPS core synthesis) (EC 2.4.1.-), encoded by unknown gene.
- UDP-glucose + galactosyl-glucosyl-inner core oligosaccharide lipid A => UDP + glucosyl-galactosyl-glucosyl-inner core oligosaccharide lipid A in the cyrosol. glucosyltransferase II (LPS core synthesis) (EC 2.4.1.-), encoded by unknown gene.
- UDP-glucose + glucosyl-galactosyl-glucosyl-inner core oligosaccharide lipid A => UDP + glucosyl-glucosyl-galactosyl-glucosyl-inner core oligosaccharide lipid A in the cyrosol. glucosyltransferase III (LPS core synthesis) (EC 2.4.1.-), encoded by unknown gene.
- ADP-L-glycero-D-manno-heptose + glucosyl-glucosyl-galactosyl-glucosyl-inner core oligosaccharide lipid A => ADP + core oligosaccharide lipid A in the cyrosol. heptosyltransferase IV (LPS core synthesis) (EC 2.4.1.56), encoded by unknown gene.
- CoA + NAD + 4MOP => CO2 + NADH + Isovaleryl-CoA in the cyrosol. 4-Methyl-2-oxopentanoate:NAD+ oxidoreductase (EC 1.2.1.25), encoded by unknown gene.
- H+ [cyrosol] + Ca2+ [extracellular] => H+ [extracellular] + Ca2+ [cyrosol]. calcium transport in/out via proton antiporter (EC 2.A.19.-.-), encoded by unknown gene.
- O2 + 2 2-Octaprenylphenol => 2 2-Octaprenyl-6-hydroxyphenol in the cyrosol. 2-octaprenylphenol hydroxylase, encoded by unknown gene.
- NADH + 2 O2 + 2 NO => H+ + NAD + 2 Nitrate in the cyrosol. nitric oxide, NAD(P)H2:oxygen oxidoreductase (EC 1.14.12.17), encoded by unknown gene.
- 2 H+ [cyrosol] + Ubiquinol-8 [cyrosol] + Nitrate [cyrosol] => H2O [cyrosol] + 2 H+ [extracellular] + Ubiquinone-8 [cyrosol] + Nitrite [cyrosol]. Nitrate reductase (Ubiquinol-8) (EC 1.7.99.4), encoded by unknown gene.
- H+ [extracellular] + L-Lysine [extracellular] => H+ [cyrosol] + L-Lysine [cyrosol]. L-lysine reversible transport via proton symport, encoded by unknown gene.
- H2O + NAD + AIR => 4 H+ + 2 Formate + NADH + 4-Amino-5-phosphomethyl-2-methylpyrimidine in the cyrosol. 4-amino-2-methyl-5-phosphomethylpyrimidine synthetase, encoded by unknown gene.
- H+ [extracellular] + ocdca [extracellular] => H+ [cyrosol] + ocdca [cyrosol]. Octadecanoate transport via proton symport, encoded by unknown gene.
- H+ + NADH => NAD + H2 in the cyrosol. Hydrogen:NAD+ oxidoreductase (EC 1.12.1.2), encoded by unknown gene.
- H+ [extracellular] + Myristic acid [extracellular] => H+ [cyrosol] + Myristic acid [cyrosol]. Tetradecanoate transport via proton symport, encoded by unknown gene.
- Na+ [extracellular] + L-Alanine [extracellular] => L-Alanine [cyrosol] + Na+ [cyrosol]. Sodium-alaninie symporter, encoded by unknown gene.
- H+ [extracellular] + L-Aspartate [extracellular] => H+ [cyrosol] + L-Aspartate [cyrosol]. Aspartate-H+ symport, encoded by unknown gene.
- H2O + NAD + N2 => NADH + Nitrous oxide in the cyrosol. Nitrogen:(NAD) oxidoreductase (N2O-forming) (EC 1.7.99.6), encoded by unknown gene.
- D-Ribulose => D-Arabinose in the cyrosol. D-Arabinose ketol-isomerase (EC 5.3.1.3), encoded by unknown gene.
- L-Cysteine [extracellular] => L-Cysteine [cyrosol]. EX_cys_L_e, encoded by unknown gene.
- Mg [cyrosol] <=> Mg [extracellular]. magnesium transport in/out via permease (no H+) (EC 1.A.35.-.-), no gene assigned.
- ATP [cyrosol] + H2O [cyrosol] + Mg [extracellular] => H+ [cyrosol] + ADP [cyrosol] + Phosphate [cyrosol] + Mg [cyrosol]. magnesium transport via ABC system (EC 3.6.3.2), encoded by unknown gene.
- H+ [extracellular] + K+ [extracellular] + Zn2+ [cyrosol] <=> H+ [cyrosol] + K+ [cyrosol] + Zn2+ [extracellular]. ZN2t4, no gene assigned.
- ATP [cyrosol] + H2O [cyrosol] + Zn2+ [extracellular] => H+ [cyrosol] + ADP [cyrosol] + Phosphate [cyrosol] + Zn2+ [cyrosol]. Zinc-ABC transport (EC 3.A.1.15.-, 7.2.2.s), no gene assigned.
- ATP [cyrosol] + H2O [cyrosol] + D-Ribose [extracellular] => H+ [cyrosol] + ADP [cyrosol] + Phosphate [cyrosol] + D-Ribose [cyrosol]. D-Ribose ABC transport (EC 3.6.3.17), no gene assigned.
- ATP [cyrosol] + H2O [cyrosol] + D-Ribose [cyrosol] => H+ [cyrosol] + ADP [cyrosol] + Phosphate [cyrosol] + D-Ribose [extracellular]. D-ribose transport out via ABC system (EC 3.A.1.2.-), no gene assigned.
- ATP [cyrosol] + H2O [cyrosol] + Cu2+ [extracellular] => H+ [cyrosol] + ADP [cyrosol] + Phosphate [cyrosol] + Cu2+ [cyrosol]. Copper transport via ABC system, no gene assigned.
- ATP [cyrosol] + H2O [cyrosol] + Cu2+ [cyrosol] <=> H+ [cyrosol] + ADP [cyrosol] + Phosphate [cyrosol] + Cu2+ [extracellular]. Copper export via ATPase (EC 3.6.3.4), no gene assigned.